Path2Models BMID000000141504: Fatty acid degradation
Organism: Francisella tularensis subsp. holarctica (strain OSU18)
21 reactions and 5 genes.
The model assigns no subsystems; reactions are grouped by the KEGG pathway of their KEGG reaction, so a group may be only a fragment of its pathway. Arrows are two-way because the pipeline did not curate directions.

1. (S)-3-Hydroxybutanoyl-CoA:NAD+ oxidoreductase (MNXR2899_i), EC 1.1.1.157, 1.1.1.211, 1.1.1.35
   H(+) + NADH(2-) + acetoacetyl-CoA(4-) ⇌ (S)-3-hydroxybutanoyl-CoA(4-) + NAD(+)  (intracellular)
   Genes: FTH_0584

2. (S)-hydroxyhexanoyl-CoA:NAD+ oxidoreductase (MNXR2901_i), EC 1.1.1.211, 1.1.1.35
   H(+) + NADH(2-) + 3-oxohexanoyl-CoA ⇌ (S)-3-hydroxyhexanoyl-CoA + NAD(+)  (intracellular)
   Genes: FTH_0584

3. (S)-hydroxyoctanoyl-CoA:NAD+ oxidoreductase (MNXR2902_i), EC 1.1.1.211, 1.1.1.35
   H(+) + NADH(2-) + 3-oxooctanoyl-CoA ⇌ (S)-3-hydroxyoctanoyl-CoA + NAD(+)  (intracellular)
   Genes: FTH_0584

4. (S)-hydroxydecanoyl-CoA:NAD+ oxidoreductase (MNXR2903_i), EC 1.1.1.211, 1.1.1.35
   H(+) + NADH(2-) + 3-oxodecanoyl-CoA ⇌ (S)-3-hydroxydecanoyl-CoA + NAD(+)  (intracellular)
   Genes: FTH_0584

5. (S)-3-hydroxydodecanoyl-CoA:NAD+ oxidoreductase (MNXR2904_i), EC 1.1.1.211, 1.1.1.35
   H(+) + NADH(2-) + 3-oxolauroyl-CoA ⇌ (S)-3-hydroxylauroyl-CoA + NAD(+)  (intracellular)
   Genes: FTH_0584

6. (S)-3-Hydroxytetradecanoyl-CoA:NAD+ oxidoreductase (MNXR2905_i), EC 1.1.1.211, 1.1.1.35
   H(+) + NADH(2-) + 3-oxotetradecanoyl-CoA ⇌ (S)-3-hydroxytetradecanoyl-CoA + NAD(+)  (intracellular)
   Genes: FTH_0584

7. (S)-3-Hydroxyhexadecanoyl-CoA:NAD+ oxidoreductase (MNXR2906_i), EC 1.1.1.211, 1.1.1.35
   H(+) + NADH(2-) + 3-oxopalmitoyl-CoA(4-) ⇌ NAD(+) + (S)-3-hydroxypalmitoyl-CoA  (intracellular)
   Genes: FTH_0584

8. Butanoyl-CoA:oxygen 2-oxidoreductase (MNXR54960_i), EC 1.3.3.6, 1.3.8.1, 1.3.8.7, 1.3.99.-, 1.3.99.2, 1.3.99.3
   H(+) + crotonoyl-CoA(4-) + FADH2 ⇌ H(+) + butanoyl-CoA + FAD  (intracellular)
   Genes: FTH_0585

9. butanoyl-CoA:acetyl-CoA C-butanoyltransferase (MNXR343_i), EC 2.3.1.155, 2.3.1.16, 2.3.1.9
   CoA + 3-oxohexanoyl-CoA ⇌ acetyl-CoA(4-) + butanoyl-CoA  (intracellular)
   Genes: FTH_0583

10. Hexanoyl-CoA:acetyl-CoA C-acyltransferase (MNXR344_i), EC 2.3.1.155, 2.3.1.16, 2.3.1.9
   CoA + 3-oxooctanoyl-CoA ⇌ acetyl-CoA(4-) + hexanoyl-CoA  (intracellular)
   Genes: FTH_0583

11. Octanoyl-CoA:acetyl-CoA C-acyltransferase (MNXR345_i), EC 2.3.1.155, 2.3.1.16, 2.3.1.9
   CoA + 3-oxodecanoyl-CoA ⇌ acetyl-CoA(4-) + octanoyl-CoA(4-)  (intracellular)
   Genes: FTH_0583

12. Decanoyl-CoA:acetyl-CoA C-acyltransferase (MNXR346_i), EC 2.3.1.155, 2.3.1.16, 2.3.1.9
   CoA + 3-oxolauroyl-CoA ⇌ acetyl-CoA(4-) + decanoyl-CoA  (intracellular)
   Genes: FTH_0583

13. Lauroyl-CoA:acetyl-CoA C-acyltransferase (MNXR347_i), EC 2.3.1.155, 2.3.1.16, 2.3.1.9
   CoA + 3-oxotetradecanoyl-CoA ⇌ acetyl-CoA(4-) + lauroyl-CoA(4-)  (intracellular)
   Genes: FTH_0583

14. myristoyl-CoA:acetylCoA C-myristoyltransferase (MNXR348_i), EC 2.3.1.155, 2.3.1.16, 2.3.1.9
   CoA + 3-oxopalmitoyl-CoA(4-) ⇌ acetyl-CoA(4-) + myristoyl-CoA(4-)  (intracellular)
   Genes: FTH_0583

15. Tetradecanoyl-CoA:(acceptor) 2,3-oxidoreductase (MNXR54965_i), EC 1.3.3.6, 1.3.8.7, 1.3.8.8, 1.3.8.9, 1.3.99.-, 1.3.99.13, 1.3.99.3
   H(+) + myristoyl-CoA(4-) + FAD ⇌ H(+) + FADH2 + trans-tetradec-2-enoyl-CoA  (intracellular)
   Genes: FTH_0585

16. Lauroyl-CoA:(acceptor) 2,3-oxidoreductase (MNXR54964_i), EC 1.3.3.6, 1.3.8.7, 1.3.8.8, 1.3.99.-, 1.3.99.13, 1.3.99.3
   H(+) + lauroyl-CoA(4-) + FAD ⇌ H(+) + FADH2 + trans-dodec-2-enoyl-CoA(4-)  (intracellular)
   Genes: FTH_0585

17. Decanoyl-CoA:(acceptor) 2,3-oxidoreductase (MNXR54963_i), EC 1.3.3.6, 1.3.8.7, 1.3.8.8, 1.3.99.-, 1.3.99.13, 1.3.99.3
   H(+) + FADH2 + trans-dec-2-enoyl-CoA ⇌ H(+) + decanoyl-CoA + FAD  (intracellular)
   Genes: FTH_0585

18. Octanoyl-CoA:oxygen 2-oxidoreductase (MNXR54962_i), EC 1.3.3.6, 1.3.8.7, 1.3.8.8, 1.3.99.-, 1.3.99.13, 1.3.99.3
   H(+) + octanoyl-CoA(4-) + FAD ⇌ H(+) + FADH2 + trans-oct-2-enoyl-CoA  (intracellular)
   Genes: FTH_0585

19. Hexanoyl-CoA:(acceptor) 2,3-oxidoreductase (MNXR54961_i), EC 1.3.3.6, 1.3.8.1, 1.3.8.7, 1.3.8.8, 1.3.99.-, 1.3.99.13, 1.3.99.2, 1.3.99.3
   H(+) + FADH2 + trans-hex-2-enoyl-CoA ⇌ H(+) + hexanoyl-CoA + FAD  (intracellular)
   Genes: FTH_0585

20. Palmitoyl-CoA:oxygen 2-oxidoreductase (MNXR54966_i), EC 1.3.3.6, 1.3.8.7, 1.3.8.8, 1.3.8.9, 1.3.99.-, 1.3.99.13, 1.3.99.3
   H(+) + palmitoyl-CoA + FAD ⇌ H(+) + FADH2 + (E)-hexadec-2-enoyl-CoA  (intracellular)
   Genes: FTH_0585

21. Palmitate:CoA ligase (AMP-forming) (MNXR2003_i), EC 6.2.1.12, 6.2.1.3
   diphosphate(3-) + AMP + palmitoyl-CoA ⇌ palmitate + CoA + ATP  (intracellular)
   Genes: FTH_0586 or FTH_0692

Genes: FTH_0584, FTH_0585, FTH_0583, FTH_0586, FTH_0692